Organism: Saccharomyces cerevisiae S288C
Source: YMDB

## Reactions of these enzymes among the pathway's metabolites
1. PA(10:0/14:1(11Z)) + Hydrogen Ion + Cytidine triphosphate => Pyrophosphate + CDP-DG(10:0/14:1(11Z)); enzyme: Phosphatidate cytidylyltransferase (CDS1), Phosphatidate cytidylyltransferase, mitochondrial (TAM41)
2. CDP-DG(10:0/14:1(11Z)) + Glycerol 3-phosphate => PGP(16:0/16:0) + Hydrogen Ion + Cytidine monophosphate; enzyme: CDP-diacylglycerol--glycerol-3-phosphate 3-phosphatidyltransferase (PGS1)
3. PGP(16:0/16:0) + water => phosphate + PG(16:0/16:0); enzyme: Phosphatidylglycerophosphatase GEP4, mitochondrial (GEP4)
4. PG(16:0/16:0) + CDP-DG(20:1(11Z)/28:1(11Z)) => Cytidine monophosphate + Hydrogen Ion + CL(10:0/14:1(11Z)/20:1(11Z)/28:1(11Z)); enzyme: Cardiolipin synthase (CRD1)
5. CL(10:0/14:1(11Z)/20:1(11Z)/28:1(11Z)) => 1-MLCL(0:0/16:0/16:0/16:0); enzyme: Cld1p (N1P9W4)
6. 2-MLCL(16:0/16:0/16:0/0:0) => CL(10:0/14:1(11Z)/20:1(11Z)/28:1(11Z)); enzyme: Taz1p (N1NWI7)

## Proteins
Probable 1-acyl-sn-glycerol-3-phosphate acyltransferase (SLC1, YDL052C, P33333); Glycerol-3-phosphate O-acyltransferase 1 (GPT1, YBL011W, P32784); Glycerol-3-phosphate O-acyltransferase 2 (GPT2, YKR067W, P36148); Lysophospholipid acyltransferase (ALE1, YOR175C, Q08548); CDP-diacylglycerol--glycerol-3-phosphate 3-phosphatidyltransferase (PGS1, YCL004W, P25578); Phosphatidate cytidylyltransferase (CDS1, YBR029C, P38221); Cardiolipin synthase (CRD1, YDL142C, Q07560); Lipase 5 (TGL5, YOR081C, Q12043); Lipase 4 (TGL4, YKR089C, P36165); Phosphatidylglycerophosphatase GEP4, mitochondrial (GEP4, YHR100C, P38812); Taz1p (N1NWI7); Cld1p (N1P9W4); Mitochondrial distribution and morphology protein 35 (MDM35, YKL053C-A, O60200); Mitochondrial distribution and morphology protein 10 (MDM10, YAL010C, P18409); Maintenance of mitochondrial morphology protein 1 (MMM1, YLL006W, P41800); Mitochondrial distribution and morphology protein 34 (MDM34, YGL219C, P53083); Phosphatidate cytidylyltransferase, mitochondrial (TAM41, YGR046W, P53230); Protein UPS1, mitochondrial (UPS1, YLR193C, Q05776); Lysophosphatidic acid:oleoyl-CoA acyltransferase 1 (LOA1, YPR139C, Q06508); Mitochondrial distribution and morphology protein 12 (MDM12, YOL009C, Q92328)

## Metabolites
Coenzyme A; Glycerol 3-phosphate; Pyrophosphate; LPA(16:0/0:0); Cytidine triphosphate; Palmityl-CoA; Dihydroxyacetone phosphate; Cytidine monophosphate; NADPH; NADP; hexadec-2-enoyl-CoA; palmitoyl-CoA; hydron; water; phosphate; PA(16:0/16:1(9Z)); CL(10:0/14:1(11Z)/20:1(11Z)/28:1(11Z)); 1-MLCL(0:0/16:0/16:0/16:0); 2-MLCL(16:0/16:0/16:0/0:0); CDP-DG(10:0/14:1(11Z)); CDP-DG(20:1(11Z)/28:1(11Z)); PA(10:0/14:1(11Z)); PGP(16:0/16:0); PG(16:0/16:0); Glycerone phosphate

Pathway: Cardiolipin Biosynthesis CL(10:0/14:1(11Z)/20:1(11Z)/28:1(11Z)) (PW004454)